Metabolic pathways - Rhodothermus marinus DSM 4252 (part 3 of 7)
KEGG pathway rmr01100
Organism: Rhodothermus marinus DSM 4252 (Prokaryotes > Bacteria > Rhodothermota > Rhodothermus)
Genes are placed on KEGG's reference pathway by orthology. The organism may not use every step.

Glycogen biosynthesis, glucose-1P => glycogen/starch (module M00854, complete in this genome)
Step 1: D-Glucose 1-phosphate <=> UDP-glucose. Reaction R00289. No gene is listed for this step.
Step 2: UDP-glucose <=> Amylose. Reaction R00292. No gene is listed for this step.
Step 3: From the substrate of step 1: D-Glucose 1-phosphate <=> ADP-glucose. ATP + D-Glucose 1-phosphate <=> Diphosphate + ADP-glucose (R00948, EC 2.7.7.27). Catalysed by glucose-1-phosphate adenylyltransferase: Rmar_1981.
Step 4: ADP-glucose <=> Amylose. ADP-glucose + Amylose <=> ADP + Amylose (R02421, EC 2.4.1.21). Catalysed by starch synthase: Rmar_1684, Rmar_1982.
Step 5: Amylose <=> Starch (R02110, EC 2.4.1.18). Catalysed by 1,4-alpha-glucan branching enzyme: Rmar_1886.

GDP-Man biosynthesis, Fru-6P => GDP-Man (module M01000, complete in this genome)
Step 1: D-Fructose 6-phosphate <=> D-Mannose 6-phosphate. D-Mannose 6-phosphate <=> D-Fructose 6-phosphate (R00772, EC 5.3.1.8). Catalysed by glucose/mannose-6-phosphate isomerase: Rmar_1238.
Step 2: D-Mannose 6-phosphate <=> D-Mannose 1-phosphate (R01818, EC 5.4.2.8). Catalysed by phosphomannomutase: Rmar_1785.
Step 3: D-Mannose 1-phosphate <=> GDP-mannose. GTP + D-Mannose 1-phosphate <=> Diphosphate + GDP-mannose (R00885, EC 2.7.7.13). Catalysed by mannose-1-phosphate guanylyltransferase: Rmar_0883.

Proline degradation, proline => glutamate (module M00970, complete in this genome)
Step 1: L-Proline <=> (S)-1-Pyrroline-5-carboxylate. L-Proline + Quinone <=> (S)-1-Pyrroline-5-carboxylate + Hydroquinone (R01253, EC 1.5.5.2). Catalysed by proline dehydrogenase: Rmar_0183.
Step 2: (S)-1-Pyrroline-5-carboxylate <=> L-Glutamate 5-semialdehyde. L-Glutamate 5-semialdehyde <=> (S)-1-Pyrroline-5-carboxylate + H2O (R03314). Non-enzymatic.
Step 3: L-Glutamate 5-semialdehyde <=> L-Glutamate. L-Glutamate 5-semialdehyde + NADP+ + H2O <=> L-Glutamate + NADPH + H+ (R13148, EC 1.2.1.88). Catalysed by 1-pyrroline-5-carboxylate dehydrogenase: Rmar_1231.

Reductive citrate cycle (Arnon-Buchanan cycle) (module M00173, partly present)
Step 1: Acetyl-CoA <=> Pyruvate. Reaction R01196 (Rmar_2584, Rmar_2585, Rmar_2583, Rmar_0337, Rmar_0336), as in the alternative to steps 1-3 of module M00307.
Step 2: Pyruvate <=> Phosphoenolpyruvate. ATP + Pyruvate + Orthophosphate <=> AMP + Phosphoenolpyruvate + Diphosphate (R00206, EC 2.7.9.1). Catalysed by pyruvate, orthophosphate dikinase: Rmar_0942.
Step 3: Phosphoenolpyruvate <=> Oxaloacetate. Orthophosphate + Oxaloacetate <=> H2O + Phosphoenolpyruvate + CO2 (R00345, EC 4.1.1.31). Catalysed by phosphoenolpyruvate carboxylase: Rmar_1661.
Step 4: Oxaloacetate <=> (S)-Malate. Reaction R00342 (Rmar_0912), as in step 10 of module M00009.
Step 5: (S)-Malate <=> Fumarate. Reaction R01082 (Rmar_0748), as in step 9 of module M00009.
Step 6: Fumarate <=> Succinate. Reaction R02164 (Rmar_0210, Rmar_0211, Rmar_0208, Rmar_0209), as in step 8 of module M00009.
Step 7: Succinate <=> Succinyl-CoA. Reaction R00405 (Rmar_2498, Rmar_1694), as in step 7 of module M00009.
Step 8: Succinyl-CoA <=> 2-Oxoglutarate. Reaction R01197 (Rmar_0337, Rmar_0336), as in the alternative to steps 4-5 of module M00009.
Step 9: 2-Oxoglutarate <=> Isocitrate. Reaction R00267 (Rmar_1401, Rmar_2190), as in step 3 of module M00009.
Step 10: Isocitrate <=> cis-Aconitate. Reaction R01900 (Rmar_2084), as in step 2 of module M00009.
Step 11: cis-Aconitate <=> Citrate. Reaction R01325 (Rmar_2084), as in step 2 of module M00009.
Step 12: Citrate <=> (3S)-Citryl-CoA. Reaction R01322. No gene is listed for this step.
Step 13: (3S)-Citryl-CoA <=> Oxaloacetate + Acetyl-CoA. Reaction R00354. No gene is listed for this step.

Lysine biosynthesis, succinyl-DAP pathway, aspartate => lysine (module M00016, partly present)
Step 1: L-Aspartate <=> 4-Phospho-L-aspartate. Reaction R00480 (Rmar_0931, Rmar_2222, Rmar_1656), as in step 1 of module M00018.
Step 2: 4-Phospho-L-aspartate <=> L-Aspartate 4-semialdehyde. Reaction R02291 (Rmar_0932), as in step 2 of module M00018.
Step 3: L-Aspartate 4-semialdehyde <=> (2S,4S)-4-Hydroxy-2,3,4,5-tetrahydrodipicolinate. L-Aspartate 4-semialdehyde + Pyruvate <=> (2S,4S)-4-Hydroxy-2,3,4,5-tetrahydrodipicolinate + H2O (R10147, EC 4.3.3.7). Catalysed by 4-hydroxy-tetrahydrodipicolinate synthase: Rmar_1658.
Step 4: (2S,4S)-4-Hydroxy-2,3,4,5-tetrahydrodipicolinate <=> 2,3,4,5-Tetrahydrodipicolinate. 2,3,4,5-Tetrahydrodipicolinate + NAD+ + H2O <=> (2S,4S)-4-Hydroxy-2,3,4,5-tetrahydrodipicolinate + NADH + H+ (R04198, EC 1.17.1.8). Catalysed by 4-hydroxy-tetrahydrodipicolinate reductase: Rmar_1657. Alternatively: 2,3,4,5-Tetrahydrodipicolinate + NADP+ + H2O <=> (2S,4S)-4-Hydroxy-2,3,4,5-tetrahydrodipicolinate + NADPH + H+ (R04199, EC 1.17.1.8). Catalysed by 4-hydroxy-tetrahydrodipicolinate reductase: Rmar_1657.
Step 5: 2,3,4,5-Tetrahydrodipicolinate <=> N-Succinyl-2-L-amino-6-oxoheptanedioate. Succinyl-CoA + 2,3,4,5-Tetrahydrodipicolinate + H2O <=> CoA + N-Succinyl-2-L-amino-6-oxoheptanedioate (R04365, EC 2.3.1.117). Catalysed by 2,3,4,5-tetrahydropyridine-2,6-dicarboxylate N-succinyltransferase: Rmar_1660.
Step 6: N-Succinyl-2-L-amino-6-oxoheptanedioate <=> N-Succinyl-LL-2,6-diaminoheptanedioate. N-Succinyl-LL-2,6-diaminoheptanedioate + 2-Oxoglutarate <=> N-Succinyl-2-L-amino-6-oxoheptanedioate + L-Glutamate (R04475, EC 2.6.1.17). Catalysed by acetylornithine/N-succinyldiaminopimelate aminotransferase: Rmar_0947.
Step 7: N-Succinyl-LL-2,6-diaminoheptanedioate <=> LL-2,6-Diaminoheptanedioate. Reaction R02734. No gene is listed for this step.
Step 8: LL-2,6-Diaminoheptanedioate <=> meso-2,6-Diaminoheptanedioate (R02735, EC 5.1.1.7). Catalysed by diaminopimelate epimerase: Rmar_0755.
Step 9: meso-2,6-Diaminoheptanedioate <=> L-Lysine. meso-2,6-Diaminoheptanedioate <=> L-Lysine + CO2 (R00451, EC 4.1.1.20). Catalysed by bifunctional diaminopimelate decarboxylase / aspartate kinase: Rmar_1656.

Methionine biosynthesis, aspartate => homoserine => methionine (module M00017, partly present)
Step 1: L-Aspartate <=> 4-Phospho-L-aspartate. Reaction R00480 (Rmar_0931, Rmar_2222, Rmar_1656), as in step 1 of module M00018.
Step 2: 4-Phospho-L-aspartate <=> L-Aspartate 4-semialdehyde. Reaction R02291 (Rmar_0932), as in step 2 of module M00018.
Step 3: L-Aspartate 4-semialdehyde <=> L-Homoserine. Reaction R01773 (Rmar_2222), as in step 3 of module M00018. Alternatively: Reaction R01775 (Rmar_2222), as in step 3 of module M00018.
Step 4: L-Homoserine <=> O-Succinyl-L-homoserine. Succinyl-CoA + L-Homoserine <=> CoA + O-Succinyl-L-homoserine (R01777, EC 2.3.1.46). Catalysed by homoserine O-acetyltransferase/O-succinyltransferase: Rmar_0930.
Step 5: O-Succinyl-L-homoserine <=> L-Cystathionine. O-Succinyl-L-homoserine + L-Cysteine <=> L-Cystathionine + Succinate (R03260, EC 2.5.1.48). Catalysed by cystathionine gamma-synthase: Rmar_0184, Rmar_1667.
Step 6: From the product of step 3: L-Homoserine <=> O-Phospho-L-homoserine. Reaction R01771 (Rmar_1262), as in step 4 of module M00018.
Step 7: O-Phospho-L-homoserine <=> L-Cystathionine. Reaction R13363. No gene is listed for this step.
Step 8: L-Cystathionine <=> L-Homocysteine. Reaction R01286. No gene is listed for this step.
Step 9: L-Homocysteine <=> L-Methionine. 5-Methyltetrahydrofolate + L-Homocysteine <=> Tetrahydrofolate + L-Methionine (R00946, EC 2.1.1.13). Catalysed by 5-methyltetrahydrofolate--homocysteine methyltransferase: Rmar_2433. Alternatively: 5-Methyltetrahydropteroyltri-L-glutamate + L-Homocysteine <=> Tetrahydropteroyltri-L-glutamate + L-Methionine (R04405, EC 2.1.1.14). Catalysed by 5-methyltetrahydropteroyltriglutamate--homocysteine methyltransferase: Rmar_0427.

Riboflavin biosynthesis, plants and bacteria, GTP => riboflavin/FMN/FAD (module M00125, partly present)
Step 1: GTP <=> 2,5-Diamino-6-(5-phospho-D-ribosylamino)pyrimidin-4(3H)-one. GTP + 4 H2O <=> Formate + 2,5-Diamino-6-(5-phospho-D-ribosylamino)pyrimidin-4(3H)-one + 2 Orthophosphate (R00425, EC 3.5.4.25). Catalysed by 3,4-dihydroxy 2-butanone 4-phosphate synthase / GTP cyclohydrolase II: Rmar_2056.
Step 2: 2,5-Diamino-6-(5-phospho-D-ribosylamino)pyrimidin-4(3H)-one <=> 5-Amino-6-(5'-phosphoribosylamino)uracil. 2,5-Diamino-6-(5-phospho-D-ribosylamino)pyrimidin-4(3H)-one + H2O <=> 5-Amino-6-(5'-phosphoribosylamino)uracil + Ammonia (R03459, EC 3.5.4.26). Catalysed by diaminohydroxyphosphoribosylaminopyrimidine deaminase / 5-amino-6-(5-phosphoribosylamino)uracil reductase: Rmar_2065.
Step 3: 5-Amino-6-(5'-phosphoribosylamino)uracil <=> 5-Amino-6-(5'-phospho-D-ribitylamino)uracil. 5-Amino-6-(5'-phospho-D-ribitylamino)uracil + NADP+ <=> 5-Amino-6-(5'-phosphoribosylamino)uracil + NADPH + H+ (R03458, EC 1.1.1.193). Catalysed by diaminohydroxyphosphoribosylaminopyrimidine deaminase / 5-amino-6-(5-phosphoribosylamino)uracil reductase: Rmar_2065.
Step 4: 5-Amino-6-(5'-phospho-D-ribitylamino)uracil <=> 5-Amino-6-(1-D-ribitylamino)uracil. Reaction R07280. No gene is listed for this step.
Step 5: New starting compound: D-Ribulose 5-phosphate <=> L-3,4-Dihydroxybutan-2-one 4-phosphate. D-Ribulose 5-phosphate <=> L-3,4-Dihydroxybutan-2-one 4-phosphate + Formate (R07281, EC 4.1.99.12). Catalysed by 3,4-dihydroxy 2-butanone 4-phosphate synthase / GTP cyclohydrolase II: Rmar_2056.
Step 6: 5-Amino-6-(1-D-ribitylamino)uracil + L-3,4-Dihydroxybutan-2-one 4-phosphate <=> 6,7-Dimethyl-8-(D-ribityl)lumazine. 5-Amino-6-(1-D-ribitylamino)uracil + L-3,4-Dihydroxybutan-2-one 4-phosphate <=> 6,7-Dimethyl-8-(D-ribityl)lumazine + 2 H2O + Orthophosphate (R04457, EC 2.5.1.78). Catalysed by 6,7-dimethyl-8-ribityllumazine synthase: Rmar_1930.
Step 7: 6,7-Dimethyl-8-(D-ribityl)lumazine <=> Riboflavin. 2 6,7-Dimethyl-8-(D-ribityl)lumazine <=> Riboflavin + 5-Amino-6-(1-D-ribitylamino)uracil (R00066, EC 2.5.1.9). Catalysed by riboflavin synthase: Rmar_2063.
Step 8: Riboflavin <=> FMN. ATP + Riboflavin <=> ADP + FMN (R00549, EC 2.7.1.26). Catalysed by riboflavin kinase / FMN adenylyltransferase: Rmar_1312.
Step 9: FMN <=> FAD. ATP + FMN <=> Diphosphate + FAD (R00161, EC 2.7.7.2). Catalysed by riboflavin kinase / FMN adenylyltransferase: Rmar_1312.

Histidine biosynthesis, PRPP => histidine (module M00026, partly present)
Step 1: 5-Phospho-alpha-D-ribose 1-diphosphate <=> 1-(5-Phospho-D-ribosyl)-ATP. 1-(5-Phospho-D-ribosyl)-ATP + Diphosphate <=> ATP + 5-Phospho-alpha-D-ribose 1-diphosphate (R01071, EC 2.4.2.17). Catalysed by ATP phosphoribosyltransferase: Rmar_1052.
Step 2: 1-(5-Phospho-D-ribosyl)-ATP <=> Phosphoribosyl-AMP. Reaction R04035. No gene is listed for this step.
Step 3: Phosphoribosyl-AMP <=> 5-(5-Phospho-D-ribosylaminoformimino)-1-(5-phosphoribosyl)-imidazole-4-carboxamide. Phosphoribosyl-AMP + H2O <=> 5-(5-Phospho-D-ribosylaminoformimino)-1-(5-phosphoribosyl)-imidazole-4-carboxamide (R04037, EC 3.5.4.19). Catalysed by phosphoribosyl-AMP cyclohydrolase: Rmar_0811.
Step 4: 5-(5-Phospho-D-ribosylaminoformimino)-1-(5-phosphoribosyl)-imidazole-4-carboxamide <=> N-(5'-Phospho-D-1'-ribulosylformimino)-5-amino-1-(5''-phospho-D-ribosyl)-4-imidazolecarboxamide (R04640, EC 5.3.1.16). Catalysed by phosphoribosylformimino-5-aminoimidazole carboxamide ribotide isomerase: Rmar_1572.
Step 5: N-(5'-Phospho-D-1'-ribulosylformimino)-5-amino-1-(5''-phospho-D-ribosyl)-4-imidazolecarboxamide <=> D-erythro-1-(Imidazol-4-yl)glycerol 3-phosphate. N-(5'-Phospho-D-1'-ribulosylformimino)-5-amino-1-(5''-phospho-D-ribosyl)-4-imidazolecarboxamide + L-Glutamine <=> D-erythro-1-(Imidazol-4-yl)glycerol 3-phosphate + 1-(5'-Phosphoribosyl)-5-amino-4-imidazolecarboxamide + L-Glutamate (R04558, EC 4.3.2.10). Catalysed by imidazole glycerol-phosphate synthase subunit HisF: Rmar_1573; imidazole glycerol-phosphate synthase subunit HisH: Rmar_1571.
Step 6: D-erythro-1-(Imidazol-4-yl)glycerol 3-phosphate <=> 3-(Imidazol-4-yl)-2-oxopropyl phosphate. D-erythro-1-(Imidazol-4-yl)glycerol 3-phosphate <=> 3-(Imidazol-4-yl)-2-oxopropyl phosphate + H2O (R03457, EC 4.2.1.19). Catalysed by imidazoleglycerol-phosphate dehydratase: Rmar_1569.
Step 7: 3-(Imidazol-4-yl)-2-oxopropyl phosphate <=> L-Histidinol phosphate. L-Histidinol phosphate + 2-Oxoglutarate <=> 3-(Imidazol-4-yl)-2-oxopropyl phosphate + L-Glutamate (R03243, EC 2.6.1.9). Catalysed by histidinol-phosphate aminotransferase: Rmar_0667.
Step 8: L-Histidinol phosphate <=> L-Histidinol. Reaction R03013. No gene is listed for this step.
Step 9: L-Histidinol <=> L-Histidinal. L-Histidinol + NAD+ <=> L-Histidinal + NADH + H+ (R03012, EC 1.1.1.23). Catalysed by histidinol dehydrogenase: Rmar_0666.
Step 10: L-Histidinal <=> L-Histidine. L-Histidinal + H2O + NAD+ <=> L-Histidine + NADH + H+ (R01163, EC 1.1.1.23). Catalysed by histidinol dehydrogenase: Rmar_0666.

Menaquinone biosynthesis, chorismate (+ polyprenyl-PP) => menaquinol (module M00116, partly present)
Step 1: Chorismate <=> Isochorismate (R01717, EC 5.4.4.2). Catalysed by menaquinone-specific isochorismate synthase: Rmar_0581.
Step 2: Isochorismate <=> 2-Succinyl-5-enolpyruvyl-6-hydroxy-3-cyclohexene-1-carboxylate. Isochorismate + 2-Oxoglutarate <=> 2-Succinyl-5-enolpyruvyl-6-hydroxy-3-cyclohexene-1-carboxylate + CO2 (R08165, EC 2.2.1.9). Catalysed by 2-succinyl-5-enolpyruvyl-6-hydroxy-3-cyclohexene-1-carboxylate synthase: Rmar_0582.
Step 3: 2-Succinyl-5-enolpyruvyl-6-hydroxy-3-cyclohexene-1-carboxylate <=> (1R,6R)-6-Hydroxy-2-succinylcyclohexa-2,4-diene-1-carboxylate. Reaction R08166. No gene is listed for this step.
Step 4: (1R,6R)-6-Hydroxy-2-succinylcyclohexa-2,4-diene-1-carboxylate <=> 2-Succinylbenzoate. 2-Succinylbenzoate + H2O <=> (1R,6R)-6-Hydroxy-2-succinylcyclohexa-2,4-diene-1-carboxylate (R04031, EC 4.2.1.113). Catalysed by o-succinylbenzoate synthase: Rmar_0587.
Step 5: 2-Succinylbenzoate <=> 2-Succinylbenzoyl-CoA. ATP + 2-Succinylbenzoate + CoA <=> AMP + Diphosphate + 2-Succinylbenzoyl-CoA (R04030, EC 6.2.1.26). Catalysed by o-succinylbenzoate---CoA ligase: Rmar_0588.
Step 6: 2-Succinylbenzoyl-CoA <=> 1,4-Dihydroxy-2-naphthoyl-CoA. 2-Succinylbenzoyl-CoA <=> 1,4-Dihydroxy-2-naphthoyl-CoA + H2O (R07263, EC 4.1.3.36). Catalysed by naphthoate synthase: Rmar_0922.
Step 7: 1,4-Dihydroxy-2-naphthoyl-CoA <=> 1,4-Dihydroxy-2-naphthoate. 1,4-Dihydroxy-2-naphthoyl-CoA + H2O <=> 1,4-Dihydroxy-2-naphthoate + CoA (R07262, EC 3.1.2.28). Catalysed by 1,4-dihydroxy-2-naphthoyl-CoA hydrolase: Rmar_1468.
Step 8: 1,4-Dihydroxy-2-naphthoate + all-trans-Polyprenyl diphosphate <=> Demethylmenaquinol. all-trans-Polyprenyl diphosphate + 1,4-Dihydroxy-2-naphthoate <=> Demethylmenaquinol + Diphosphate + CO2 (R10757, EC 2.5.1.74). Catalysed by 1,4-dihydroxy-2-naphthoate polyprenyltransferase: Rmar_0586.
Step 9: Demethylmenaquinol <=> Menaquinol. Demethylmenaquinol + S-Adenosyl-L-methionine <=> Menaquinol + S-Adenosyl-L-homocysteine (R09736, EC 2.1.1.163). Catalysed by demethylmenaquinone methyltransferase / 2-methoxy-6-polyprenyl-1,4-benzoquinol methylase: Rmar_2332.

Heme biosynthesis, bacteria, glutamyl-tRNA => coproporphyrin III => heme (module M00926, partly present)
Step 1: L-Glutamyl-tRNA(Glu) <=> (S)-4-Amino-5-oxopentanoate. Reaction R04109 (Rmar_1892), as in step 2 of module M00121.
Step 2: (S)-4-Amino-5-oxopentanoate <=> 5-Aminolevulinate. Reaction R02272 (Rmar_1199), as in step 3 of module M00121.
Step 3: 5-Aminolevulinate <=> Porphobilinogen. Reaction R00036 (Rmar_0806), as in step 4 of module M00121.
Step 4: Porphobilinogen <=> Hydroxymethylbilane. Reaction R00084 (Rmar_1891), as in step 5 of module M00121.
Step 5: Hydroxymethylbilane <=> Uroporphyrinogen III. Reaction R03165 (Rmar_1890), as in step 6 of module M00121.
Step 6: Uroporphyrinogen III <=> Coproporphyrinogen III. Reaction R03197 (Rmar_1187), as in step 7 of module M00121.
Step 7: Coproporphyrinogen III <=> Coproporphyrin III. Coproporphyrinogen III + 3 Oxygen <=> Coproporphyrin III + 3 Hydrogen peroxide (R04178, EC 1.3.3.15). Catalysed by protoporphyrinogen/coproporphyrinogen III oxidase: Rmar_1666.
Step 8: Coproporphyrin III <=> Fe-coproporphyrin III. Fe-coproporphyrin III + 2 H+ <=> Coproporphyrin III + Fe2+ (R11329, EC 4.99.1.9). Catalysed by protoporphyrin/coproporphyrin ferrochelatase: Rmar_1198.
Step 9: Fe-coproporphyrin III <=> Heme. Reaction R11522. No gene is listed for this step.

C5 isoprenoid biosynthesis, non-mevalonate pathway (module M00096, partly present)
Step 1: D-Glyceraldehyde 3-phosphate + Pyruvate <=> 1-Deoxy-D-xylulose 5-phosphate. Reaction R05636. No gene is listed for this step.
Step 2: 1-Deoxy-D-xylulose 5-phosphate <=> 2-C-Methyl-D-erythritol 4-phosphate. 2-C-Methyl-D-erythritol 4-phosphate + NADP+ <=> 1-Deoxy-D-xylulose 5-phosphate + NADPH + H+ (R05688, EC 1.1.1.267). Catalysed by 1-deoxy-D-xylulose-5-phosphate reductoisomerase: Rmar_1962.
Step 3: 2-C-Methyl-D-erythritol 4-phosphate <=> 4-(Cytidine 5'-diphospho)-2-C-methyl-D-erythritol. 2-C-Methyl-D-erythritol 4-phosphate + CTP <=> 4-(Cytidine 5'-diphospho)-2-C-methyl-D-erythritol + Diphosphate (R05633, EC 2.7.7.60). Catalysed by 2-C-methyl-D-erythritol 4-phosphate cytidylyltransferase: Rmar_1098.
Step 4: 4-(Cytidine 5'-diphospho)-2-C-methyl-D-erythritol <=> 2-Phospho-4-(cytidine 5'-diphospho)-2-C-methyl-D-erythritol. 4-(Cytidine 5'-diphospho)-2-C-methyl-D-erythritol + ATP <=> 2-Phospho-4-(cytidine 5'-diphospho)-2-C-methyl-D-erythritol + ADP (R05634, EC 2.7.1.148). Catalysed by 4-diphosphocytidyl-2-C-methyl-D-erythritol kinase: Rmar_2623.
Step 5: 2-Phospho-4-(cytidine 5'-diphospho)-2-C-methyl-D-erythritol <=> 2-C-Methyl-D-erythritol 2,4-cyclodiphosphate. 2-Phospho-4-(cytidine 5'-diphospho)-2-C-methyl-D-erythritol <=> 2-C-Methyl-D-erythritol 2,4-cyclodiphosphate + CMP (R05637, EC 4.6.1.12). Catalysed by 2-C-methyl-D-erythritol 2,4-cyclodiphosphate synthase: Rmar_1099.
Step 6: 2-C-Methyl-D-erythritol 2,4-cyclodiphosphate <=> 1-Hydroxy-2-methyl-2-butenyl 4-diphosphate. 2-C-Methyl-D-erythritol 2,4-cyclodiphosphate + 2 Reduced ferredoxin <=> 1-Hydroxy-2-methyl-2-butenyl 4-diphosphate + H2O + 2 Oxidized ferredoxin (R08689, EC 1.17.7.1). Catalysed by (E)-4-hydroxy-3-methylbut-2-enyl-diphosphate synthase: Rmar_0278. Alternatively: 1-Hydroxy-2-methyl-2-butenyl 4-diphosphate + H2O + Oxidized flavodoxin <=> 2-C-Methyl-D-erythritol 2,4-cyclodiphosphate + Reduced flavodoxin (R10859, EC 1.17.7.3). Catalysed by (E)-4-hydroxy-3-methylbut-2-enyl-diphosphate synthase: Rmar_0278.
Step 7: 1-Hydroxy-2-methyl-2-butenyl 4-diphosphate <=> Isopentenyl diphosphate. 1-Hydroxy-2-methyl-2-butenyl 4-diphosphate + 2 Reduced ferredoxin + 2 H+ <=> Isopentenyl diphosphate + 2 Oxidized ferredoxin + H2O (R05884, EC 1.17.7.4). Catalysed by 4-hydroxy-3-methylbut-2-en-1-yl diphosphate reductase: Rmar_0711.
Step 8: Isopentenyl diphosphate <=> Dimethylallyl diphosphate. Reaction R01123. No gene is listed for this step.

Siroheme biosynthesis, glutamyl-tRNA => siroheme (module M00846, partly present)
Step 1: L-Glutamyl-tRNA(Glu) <=> (S)-4-Amino-5-oxopentanoate. Reaction R04109 (Rmar_1892), as in step 2 of module M00121.
Step 2: (S)-4-Amino-5-oxopentanoate <=> 5-Aminolevulinate. Reaction R02272 (Rmar_1199), as in step 3 of module M00121.
Step 3: 5-Aminolevulinate <=> Porphobilinogen. Reaction R00036 (Rmar_0806), as in step 4 of module M00121.
Step 4: Porphobilinogen <=> Hydroxymethylbilane. Reaction R00084 (Rmar_1891), as in step 5 of module M00121.
Step 5: Hydroxymethylbilane <=> Uroporphyrinogen III. Reaction R03165 (Rmar_1890), as in step 6 of module M00121.
Step 6: Uroporphyrinogen III <=> Precorrin 2. 2 S-Adenosyl-L-methionine + Uroporphyrinogen III <=> 2 S-Adenosyl-L-homocysteine + Precorrin 2 (R03194, EC 2.1.1.107). Catalysed by uroporphyrin-III C-methyltransferase: Rmar_1668.
Step 7: Precorrin 2 <=> Sirohydrochlorin. Precorrin 2 + NAD+ <=> Sirohydrochlorin + NADH + H+ (R03947, EC 1.3.1.76). Catalysed by precorrin-2 dehydrogenase: Rmar_1669.
Step 8: Sirohydrochlorin <=> Siroheme. Reaction R02864. No gene is listed for this step.

Arginine biosynthesis, glutamate => acetylcitrulline => arginine (module M00845, partly present)
Step 1: L-Glutamate <=> N-Acetyl-L-glutamate. Acetyl-CoA + L-Glutamate <=> CoA + N-Acetyl-L-glutamate (R00259, EC 2.3.1.1). Catalysed by amino-acid N-acetyltransferase: Rmar_2578.
Step 2: N-Acetyl-L-glutamate <=> N-Acetyl-L-glutamate 5-phosphate. ATP + N-Acetyl-L-glutamate <=> ADP + N-Acetyl-L-glutamate 5-phosphate (R02649, EC 2.7.2.8). Catalysed by acetylglutamate kinase: Rmar_0945.
Step 3: N-Acetyl-L-glutamate 5-phosphate <=> N-Acetyl-L-glutamate 5-semialdehyde. Reaction R03443. No gene is listed for this step.
Step 4: N-Acetyl-L-glutamate 5-semialdehyde <=> N-Acetylornithine. N-Acetylornithine + 2-Oxoglutarate <=> N-Acetyl-L-glutamate 5-semialdehyde + L-Glutamate (R02283, EC 2.6.1.11). Catalysed by acetylornithine/N-succinyldiaminopimelate aminotransferase: Rmar_0947.
Step 5: N-Acetylornithine + Carbamoyl phosphate <=> N-Acetyl-L-citrulline. Carbamoyl phosphate + N-Acetylornithine <=> Orthophosphate + N-Acetyl-L-citrulline (R07245, EC 2.1.3.9). Catalysed by N-acetylornithine carbamoyltransferase: Rmar_0946.
Step 6: N-Acetyl-L-citrulline <=> L-Citrulline. N-Acetyl-L-citrulline + H2O <=> Acetate + L-Citrulline (R09107, EC 3.5.1.16). Catalysed by acetylornithine deacetylase: Rmar_0377, Rmar_1622.
Step 7: L-Citrulline + L-Aspartate <=> N-(L-Arginino)succinate. ATP + L-Citrulline + L-Aspartate <=> AMP + Diphosphate + N-(L-Arginino)succinate (R01954, EC 6.3.4.5). Catalysed by argininosuccinate synthase: Rmar_0950.
Step 8: N-(L-Arginino)succinate <=> L-Arginine + Fumarate. N-(L-Arginino)succinate <=> Fumarate + L-Arginine (R01086, EC 4.3.2.1). Catalysed by argininosuccinate lyase: Rmar_1625.

Thiamine biosynthesis, prokaryotes, AIR (+ DXP/glycine) => TMP/TPP (module M00895, partly present)
Step 1: Sulfur-carrier protein <=> Adenylyl-[sulfur-carrier protein]. Reaction R07459. No gene is listed for this step.
Step 2: Adenylyl-[sulfur-carrier protein] <=> Thiocarboxy-[sulfur-carrier protein]. [Enzyme]-S-sulfanylcysteine + Adenylyl-[sulfur-carrier protein] + Reduced acceptor <=> AMP + Thiocarboxy-[sulfur-carrier protein] + [Enzyme]-cysteine + Acceptor (R07461, EC 2.8.1.4). Catalysed by tRNA uracil 4-sulfurtransferase: Rmar_0596.
Step 3: New starting compound: Glycine <=> Iminoglycine. Glycine + Oxygen <=> Iminoglycine + Hydrogen peroxide (R07463, EC 1.4.3.19). Catalysed by glycine oxidase: Rmar_2099.
Step 4: 1-Deoxy-D-xylulose 5-phosphate + Iminoglycine + Thiocarboxy-[sulfur-carrier protein] <=> 2-[(2R,5Z)-2-Carboxy-4-methylthiazol-5(2H)-ylidene]ethyl phosphate. 1-Deoxy-D-xylulose 5-phosphate + Iminoglycine + Thiocarboxy-[sulfur-carrier protein] <=> 2-[(2R,5Z)-2-Carboxy-4-methylthiazol-5(2H)-ylidene]ethyl phosphate + Sulfur-carrier protein + 2 H2O (R10247, EC 2.8.1.10). Catalysed by thiazole synthase: Rmar_2097.
Step 5: 2-[(2R,5Z)-2-Carboxy-4-methylthiazol-5(2H)-ylidene]ethyl phosphate <=> 2-(2-Carboxy-4-methylthiazol-5-yl)ethyl phosphate. Reaction R09977. No gene is listed for this step.
Step 6: New starting compound: Aminoimidazole ribotide <=> 4-Amino-2-methyl-5-(phosphooxymethyl)pyrimidine. Aminoimidazole ribotide + S-Adenosyl-L-methionine <=> 4-Amino-2-methyl-5-(phosphooxymethyl)pyrimidine + 5'-Deoxyadenosine + L-Methionine + Formate + CO (R03472, EC 4.1.99.17). Catalysed by phosphomethylpyrimidine synthase: Rmar_0078.
Step 7: 4-Amino-2-methyl-5-(phosphooxymethyl)pyrimidine <=> 4-Amino-5-hydroxymethyl-2-methylpyrimidine diphosphate. ATP + 4-Amino-2-methyl-5-(phosphooxymethyl)pyrimidine <=> ADP + 4-Amino-5-hydroxymethyl-2-methylpyrimidine diphosphate (R04509, EC 2.7.4.7). Catalysed by hydroxymethylpyrimidine/phosphomethylpyrimidine kinase: Rmar_2095.
Step 8: 4-Amino-5-hydroxymethyl-2-methylpyrimidine diphosphate + 2-(2-Carboxy-4-methylthiazol-5-yl)ethyl phosphate <=> Thiamin monophosphate. 4-Amino-5-hydroxymethyl-2-methylpyrimidine diphosphate + 2-(2-Carboxy-4-methylthiazol-5-yl)ethyl phosphate <=> Thiamin monophosphate + Diphosphate + CO2 (R10712, EC 2.5.1.3). Catalysed by thiamine-phosphate pyrophosphorylase: Rmar_1712, Rmar_2096.
Step 9: Thiamin monophosphate <=> Thiamin diphosphate. ATP + Thiamin monophosphate <=> ADP + Thiamin diphosphate (R00617, EC 2.7.4.16). Catalysed by thiamine-monophosphate kinase: Rmar_2057.

Formaldehyde assimilation, serine pathway (module M00346, partly present)
Step 1: Glycine <=> L-Serine. 5,10-Methylenetetrahydrofolate + Glycine + H2O <=> Tetrahydrofolate + L-Serine (R00945, EC 2.1.2.1). Catalysed by glycine hydroxymethyltransferase: Rmar_0127.
Step 2: L-Serine <=> Hydroxypyruvate. Reaction R00588. No gene is listed for this step.
Step 3: Hydroxypyruvate <=> D-Glycerate. D-Glycerate + NAD+ <=> Hydroxypyruvate + NADH + H+ (R01388, EC 1.1.1.26). Catalysed by glyoxylate reductase: Rmar_0731.
Step 4: D-Glycerate <=> 2-Phospho-D-glycerate. D-Glycerate + ATP <=> 2-Phospho-D-glycerate + ADP (R08572, EC 2.7.1.165). Catalysed by glycerate 2-kinase: Rmar_0944.
Step 5: 2-Phospho-D-glycerate <=> Phosphoenolpyruvate. Reaction R00658 (Rmar_1688), as in step 9 of module M00001.
Step 6: Phosphoenolpyruvate <=> Oxaloacetate. Reaction R00345 (Rmar_1661), as in step 3 of module M00173.
Step 7: Oxaloacetate <=> (S)-Malate. Reaction R00342 (Rmar_0912), as in step 10 of module M00009.
Step 8: (S)-Malate <=> L-Malyl-CoA. Reaction R01256. No gene is listed for this step.
Step 9: L-Malyl-CoA <=> Glyoxylate. Reaction R00473. No gene is listed for this step.
Step 10: Glyoxylate <=> Glycine. Reaction R00588. No gene is listed for this step.

De novo pyrimidine biosynthesis, glutamine (+ PRPP) => UMP (module M00051, partly present)
Step 1: L-Glutamine <=> Carbamoyl phosphate. 2 ATP + L-Glutamine + HCO3- + H2O <=> 2 ADP + Orthophosphate + L-Glutamate + Carbamoyl phosphate (R00575, EC 6.3.5.5). Catalysed by carbamoyl-phosphate synthase large subunit: Rmar_2001; carbamoyl-phosphate synthase small subunit: Rmar_2002.
Step 2: Carbamoyl phosphate <=> N-Carbamoyl-L-aspartate. Carbamoyl phosphate + L-Aspartate <=> Orthophosphate + N-Carbamoyl-L-aspartate (R01397, EC 2.1.3.2). Catalysed by aspartate carbamoyltransferase catalytic subunit: Rmar_0723.
Step 3: N-Carbamoyl-L-aspartate <=> (S)-Dihydroorotate. (S)-Dihydroorotate + H2O <=> N-Carbamoyl-L-aspartate (R01993, EC 3.5.2.3). Catalysed by dihydroorotase: Rmar_0997.
Step 4: (S)-Dihydroorotate <=> Orotate. (S)-Dihydroorotate + Quinone <=> Orotate + Hydroquinone (R01868, EC 1.3.5.2). Catalysed by dihydroorotate dehydrogenase: Rmar_0627.
Step 5: Orotate + 5-Phospho-alpha-D-ribose 1-diphosphate <=> Orotidine 5'-phosphate. Orotidine 5'-phosphate + Diphosphate <=> Orotate + 5-Phospho-alpha-D-ribose 1-diphosphate (R01870, EC 2.4.2.10). Catalysed by orotate phosphoribosyltransferase: Rmar_0126, Rmar_2181.
Step 6: Orotidine 5'-phosphate <=> UMP. Orotidine 5'-phosphate <=> UMP + CO2 (R00965, EC 4.1.1.23). Catalysed by orotidine-5'-phosphate decarboxylase: Rmar_1975.

Leucine degradation, leucine => acetoacetate + acetyl-CoA (module M00036, partly present)
Step 1: L-Leucine <=> 4-Methyl-2-oxopentanoate. L-Leucine + 2-Oxoglutarate <=> 4-Methyl-2-oxopentanoate + L-Glutamate (R01090, EC 2.6.1.42). Catalysed by branched-chain amino acid aminotransferase: Rmar_2679.
Step 2: 4-Methyl-2-oxopentanoate + Enzyme N6-(lipoyl)lysine => [Dihydrolipoyllysine-residue (2-methylpropanoyl)transferase] S-(3-methylbutanoyl)dihydrolipoyllysine. 4-Methyl-2-oxopentanoate + Thiamin diphosphate <=> 3-Methyl-1-hydroxybutyl-ThPP + CO2 (R07601, EC 1.2.4.4). Catalysed by 2-oxoisovalerate dehydrogenase E1 component: Rmar_0991, Rmar_1486, Rmar_1549. Then: 3-Methyl-1-hydroxybutyl-ThPP + Enzyme N6-(lipoyl)lysine <=> [Dihydrolipoyllysine-residue (2-methylpropanoyl)transferase] S-(3-methylbutanoyl)dihydrolipoyllysine + Thiamin diphosphate (R07602, EC 1.2.4.4). Catalysed by 2-oxoisovalerate dehydrogenase E1 component: Rmar_0991, Rmar_1486, Rmar_1549.
Step 3: [Dihydrolipoyllysine-residue (2-methylpropanoyl)transferase] S-(3-methylbutanoyl)dihydrolipoyllysine <=> 3-Methylbutanoyl-CoA + Enzyme N6-(dihydrolipoyl)lysine. Reaction R04097. No gene is listed for this step.
Step 4: Enzyme N6-(dihydrolipoyl)lysine <=> Enzyme N6-(lipoyl)lysine. Reaction R07618 (Rmar_1972), as in step 6 of module M00009.
Step 5: From the product of step 3: 3-Methylbutanoyl-CoA <=> 3-Methylcrotonyl-CoA. 3-Methylbutanoyl-CoA + FAD <=> 3-Methylcrotonyl-CoA + FADH2 (R04095, EC 1.3.8.7). Catalysed by acyl-CoA dehydrogenase: Rmar_2207.
Step 6: 3-Methylcrotonyl-CoA <=> 3-Methylglutaconyl-CoA. Reaction R04138. No gene is listed for this step.
Step 7: 3-Methylglutaconyl-CoA <=> (S)-3-Hydroxy-3-methylglutaryl-CoA. Reaction R02085. No gene is listed for this step.
Step 8: (S)-3-Hydroxy-3-methylglutaryl-CoA <=> Acetoacetate. (S)-3-Hydroxy-3-methylglutaryl-CoA <=> Acetyl-CoA + Acetoacetate (R01360, EC 4.1.3.4). Catalysed by hydroxymethylglutaryl-CoA lyase: Rmar_2658.

Pimeloyl-ACP biosynthesis, BioC-BioH pathway, malonyl-ACP => pimeloyl-ACP (module M00572, partly present)
Step 1: Malonyl-[acyl-carrier protein] <=> Malonyl-[acp] methyl ester. Reaction R09543. No gene is listed for this step.
Step 2: Malonyl-[acp] methyl ester <=> 3-Ketoglutaryl-[acp] methyl ester. Malonyl-[acp] methyl ester + Malonyl-[acyl-carrier protein] <=> 3-Ketoglutaryl-[acp] methyl ester + CO2 + Acyl-carrier protein (R10115, EC 2.3.1.179). Catalysed by 3-oxoacyl-[acyl-carrier-protein] synthase II: Rmar_2548, Rmar_2690.
Step 3: 3-Ketoglutaryl-[acp] methyl ester <=> 3-Hydroxyglutaryl-[acp] methyl ester. 3-Ketoglutaryl-[acp] methyl ester + NADPH + H+ <=> 3-Hydroxyglutaryl-[acp] methyl ester + NADP+ (R10116, EC 1.1.1.100). Catalysed by 3-oxoacyl-[acyl-carrier protein] reductase: Rmar_0816, Rmar_1167, Rmar_1603, Rmar_2136, Rmar_2450, Rmar_2612, Rmar_2801.
Step 4: 3-Hydroxyglutaryl-[acp] methyl ester <=> Enoylglutaryl-[acp] methyl ester. Reaction R10117. No gene is listed for this step.
Step 5: Enoylglutaryl-[acp] methyl ester <=> Glutaryl-[acp] methyl ester. Enoylglutaryl-[acp] methyl ester + NADPH + H+ <=> Glutaryl-[acp] methyl ester + NADP+ (R10118, EC 1.3.1.10). Catalysed by enoyl-[acyl-carrier protein] reductase I: Rmar_0386.
Step 6: Glutaryl-[acp] methyl ester <=> 3-Ketopimeloyl-[acp] methyl ester. Glutaryl-[acp] methyl ester + Malonyl-[acyl-carrier protein] <=> 3-Ketopimeloyl-[acp] methyl ester + CO2 + Acyl-carrier protein (R10119, EC 2.3.1.179). Catalysed by 3-oxoacyl-[acyl-carrier-protein] synthase II: Rmar_2548, Rmar_2690.
Step 7: 3-Ketopimeloyl-[acp] methyl ester <=> 3-Hydroxypimeloyl-[acp] methyl ester. 3-Ketopimeloyl-[acp] methyl ester + NADPH + H+ <=> 3-Hydroxypimeloyl-[acp] methyl ester + NADP+ (R10120, EC 1.1.1.100). Catalysed by 3-oxoacyl-[acyl-carrier protein] reductase: Rmar_0816, Rmar_1167, Rmar_1603, Rmar_2136, Rmar_2450, Rmar_2612, Rmar_2801.
Step 8: 3-Hydroxypimeloyl-[acp] methyl ester <=> Enoylpimeloyl-[acp] methyl ester. Reaction R10121. No gene is listed for this step.
Step 9: Enoylpimeloyl-[acp] methyl ester <=> Pimeloyl-[acyl-carrier protein] methyl ester. Enoylpimeloyl-[acp] methyl ester + NADPH + H+ <=> Pimeloyl-[acyl-carrier protein] methyl ester + NADP+ (R10122, EC 1.3.1.10). Catalysed by enoyl-[acyl-carrier protein] reductase I: Rmar_0386.
